Path2Models BMID000000140628: Carbon fixation in photosynthetic organisms
Organism: Burkholderia pseudomallei (strain 1106a)
19 reactions and 36 genes.
The model assigns no subsystems; reactions are grouped by the KEGG pathway of their KEGG reaction, so a group may be only a fragment of its pathway. Arrows are two-way because the pipeline did not curate directions.

1. D-fructose-1,6-bisphosphate D-glyceraldehyde-3-phosphate-lyase (glycerone-phosphate-forming), EC 4.1.2.13
   D-fructofuranose 1,6-bisphosphate(4-) <-> D-glyceraldehyde 3-phosphate + glycerone phosphate  (intracellular)
   Genes: BURPS1106A_0841 or MetaCyc_GHVF_6005_MONOMER or MetaCyc_GHVF_637_MONOMER or MetaCyc_GHVF_840_MONOMER

2. D-glyceraldehyde-3-phosphate:NAD+ oxidoreductase (phosphorylating), EC 1.2.1.12, 1.2.1.13, 1.2.1.59
   H(+) + NADH(2-) + 3-phosphonato-D-glyceroyl phosphate(4-) <-> D-glyceraldehyde 3-phosphate + NAD(+) + phosphate  (intracellular)
   Genes: BURPS1106A_3467 or MetaCyc_GHVF_3467_MONOMER

3. D-glyceraldehyde-3-phosphate aldose-ketose-isomerase, EC 5.3.1.1
   glycerone phosphate <-> D-glyceraldehyde 3-phosphate  (intracellular)
   Genes: BURPS1106A_1296 or MetaCyc_GHVF_1295_MONOMER

4. Sedoheptulose-7-phosphate:D-glyceraldehyde-3-phosphate glycolaldehyde transferase, EC 2.2.1.1
   sedoheptulose 7-phosphate(2-) + D-glyceraldehyde 3-phosphate <-> D-xylulose 5-phosphate(2-) + D-ribose 5-phosphate  (intracellular)
   Genes: BURPS1106A_2568 or BURPS1106A_2569 or BURPS1106A_3468 or MetaCyc_GHVF_3468_MONOMER

5. D-ribose-5-phosphate aldose-ketose-isomerase, EC 5.3.1.20, 5.3.1.6
   D-ribulose 5-phosphate(2-) <-> D-ribose 5-phosphate  (intracellular)
   Genes: BURPS1106A_1820 or BURPS1106A_A0359 or MetaCyc_GHVF_4444_MONOMER or MetaCyc_GHVF_1821_MONOMER

6. D-Ribulose-5-phosphate 3-epimerase, EC 5.1.3.1
   D-xylulose 5-phosphate(2-) <-> D-ribulose 5-phosphate(2-)  (intracellular)
   Genes: BURPS1106A_3581 or MetaCyc_GHVF_3582_MONOMER

7. D-Fructose 6-phosphate:D-glyceraldehyde-3-phosphate glycolaldehyde transferase, EC 2.2.1.1
   D-xylulose 5-phosphate(2-) + D-erythrose 4-phosphate(2-) <-> D-glyceraldehyde 3-phosphate + beta-D-fructofuranose 6-phosphate(2-)  (intracellular)
   Genes: BURPS1106A_2568 or BURPS1106A_2569 or BURPS1106A_3468 or MetaCyc_GHVF_3468_MONOMER

8. D-glyceraldehyde-3-phosphate:NADP+ oxidoreductase (phosphorylating), EC 1.2.1.13, 1.2.1.59
   H(+) + 3-phosphonato-D-glyceroyl phosphate(4-) + NADPH <-> NADP(+) + D-glyceraldehyde 3-phosphate + phosphate  (intracellular)
   Genes: BURPS1106A_3467

9. (S)-Malate:NADP+ oxidoreductase(oxaloacetate-decarboxylating), EC 1.1.1.38, 1.1.1.39, 1.1.1.40, 4.1.1.3
   CO(2) + pyruvate + NADPH <-> NADP(+) + (S)-malate  (intracellular)
   Genes: BURPS1106A_3476 or BURPS1106A_3849 or MetaCyc_GHVF_4552_MONOMER or MetaCyc_GHVF_3849_MONOMER

10. (S)-malate:NAD+ oxidoreductase, EC 1.1.1.299, 1.1.1.37, 1.1.1.38
   H(+) + NADH(2-) + oxaloacetate <-> NAD(+) + (S)-malate  (intracellular)
   Genes: BURPS1106A_A2336 or MetaCyc_GHVF_6418_MONOMER

11. (S)-malate:NAD+ oxidoreductase (decarboxylating), EC 1.1.1.38, 1.1.1.39, 1.1.1.40, 4.1.1.3
   NAD(+) + (S)-malate <-> NADH(2-) + CO(2) + pyruvate  (intracellular)
   Genes: BURPS1106A_3476 or BURPS1106A_3849 or MetaCyc_GHVF_3476_MONOMER or MetaCyc_GHVF_4552_MONOMER

12. phosphate:oxaloacetate carboxy-lyase (adding phosphate;phosphoenolpyruvate-forming), EC 4.1.1.31
   H(+) + oxaloacetate + phosphate <-> CO(2) + H2O + phosphoenolpyruvate  (intracellular)
   Genes: BURPS1106A_1075 or BURPS1106A_1475

13. ATP:oxaloacetate carboxy-lyase (transphosphorylating;phosphoenolpyruvate-forming), EC 4.1.1.49
   CO(2) + ADP + phosphoenolpyruvate <-> ATP + oxaloacetate  (intracellular)
   Genes: BURPS1106A_1075 or BURPS1106A_1475

14. (S)-malate:NADP+ oxidoreductase, EC 1.1.1.299, 1.1.1.82
   H(+) + oxaloacetate + NADPH <-> NADP(+) + (S)-malate  (intracellular)
   Genes: BURPS1106A_A2336 or MetaCyc_GHVF_4552_MONOMER

15. L-Aspartate:2-oxoglutarate aminotransferase, EC 2.6.1.1
   oxaloacetate + L-glutamate <-> 2-oxoglutarate + L-aspartate(1-)  (intracellular)
   Genes: BURPS1106A_2271 or MetaCyc_GHVF_7053_MONOMER

16. L-Alanine:2-oxoglutarate aminotransferase, EC 2.6.1.2
   pyruvate + L-glutamate <-> 2-oxoglutarate + L-alanine zwitterion  (intracellular)
   Genes: BURPS1106A_2271 or BURPS1106A_A1449 or MetaCyc_GHVF_2271_MONOMER

17. D-Fructose-1,6-bisphosphate 1-phosphohydrolase, EC 3.1.3.11
   H2O + D-fructofuranose 1,6-bisphosphate(4-) <-> beta-D-fructofuranose 6-phosphate(2-) + phosphate  (intracellular)
   Genes: BURPS1106A_2987 or BURPS1106A_A2659 or MetaCyc_GHVF_2987_MONOMER

18. Sedoheptulose 1,7-bisphosphate D-glyceraldehyde-3-phosphate-lyase, EC 4.1.2.-, 4.1.2.13
   D-erythrose 4-phosphate(2-) + glycerone phosphate <-> sedoheptulose 1,7-bisphosphate(4-)  (intracellular)
   Genes: BURPS1106A_0841

19. ATP:3-phospho-D-glycerate 1-phosphotransferase, EC 2.7.2.3
   3-phosphonato-D-glyceroyl phosphate(4-) + ADP <-> 3-phospho-D-glycerate + ATP  (intracellular)
   Genes: BURPS1106A_0838 or MetaCyc_GHVF_837_MONOMER

Genes: BURPS1106A_0841, MetaCyc_GHVF_6005_MONOMER, MetaCyc_GHVF_637_MONOMER, MetaCyc_GHVF_840_MONOMER, BURPS1106A_3467, MetaCyc_GHVF_3467_MONOMER, BURPS1106A_1296, MetaCyc_GHVF_1295_MONOMER, BURPS1106A_2987, BURPS1106A_A2659, MetaCyc_GHVF_2987_MONOMER, BURPS1106A_0838, MetaCyc_GHVF_837_MONOMER, BURPS1106A_A2336, MetaCyc_GHVF_6418_MONOMER, BURPS1106A_2568, BURPS1106A_2569, BURPS1106A_3468, MetaCyc_GHVF_3468_MONOMER, BURPS1106A_1820, BURPS1106A_A0359, MetaCyc_GHVF_4444_MONOMER, MetaCyc_GHVF_1821_MONOMER, BURPS1106A_3581, MetaCyc_GHVF_3582_MONOMER, BURPS1106A_2271, BURPS1106A_A1449, MetaCyc_GHVF_2271_MONOMER, BURPS1106A_1075, BURPS1106A_1475, BURPS1106A_3476, BURPS1106A_3849, MetaCyc_GHVF_4552_MONOMER, MetaCyc_GHVF_3849_MONOMER, MetaCyc_GHVF_3476_MONOMER, MetaCyc_GHVF_7053_MONOMER